ST32125_grampos_2022gapclosed (jeremymchacon/comets_protocols): 4 hydroxyphenylacetate catabolism
Organism: an organism or community that the file does not name
4 reactions and 6 genes.
The model file names no subsystems; reactions are grouped by the subsystem or pathway that their identifiers have in BiGG, VMH, KEGG or MetaCyc, so a group may be only a fragment of its pathway.

- H+ + NADH + O2 + 4-Hydroxyphenylacetate → H2O + NAD+ + 3-4-Dihydroxyphenylacetate in the cytosol. 4 hydroxyphenylacetate 3 monooxygenase nadh (EC 1.14.14.9), encoded by ST2767723424.
- O2 + 3-4-Dihydroxyphenylacetate → H+ + 2-Hydroxy-5-carboxymethylmuconate-Semialdehyde in the cytosol. 3 4 dihydroxyphenylacetate 2 3 dioxygenase (EC 1.13.11.15), no gene assigned.
- H2O + NAD+ + 2-Hydroxy-5-carboxymethylmuconate-Semialdehyde → 2 H+ + NADH + 5-Carboxymethyl-2-hydroxymuconate in the cytosol. 4 carboxy 2 hydroxymuconate 6 semialdehyde dehydrogenase (EC 1.2.1.60), encoded by G_ST2767727699 or ST2767730329.
- H+ + 5-Carboxy-2-oxohept-3-enedioate → CO2 + 2-Hydroxyhepta-2-4-dienedioate in the cytosol. 5 carboxy 2 oxohept 3 enedioate decarboxylation, encoded by G_ST2767724675 or ST2767725481 or ST2767728153.

Genes: G_ST2767727699, ST2767730329, ST2767723424, G_ST2767724675, ST2767725481, ST2767728153